A KEGG organism pathway
Organism: Synechococcus sp. NIES-970 (Prokaryotes > Bacteria > Cyanobacteriota > Picosynechococcus)
Genes are placed on KEGG's reference pathway by orthology. The organism may not use every step.
Only part of this genome's gene assignments is listed here.

Reactions:
- Succinate + Quinone => Fumarate + Hydroquinone. Quinone + Succinate <=> Hydroquinone + Fumarate (R02164, EC 1.3.5.1). Catalysed by succinate dehydrogenase flavoprotein subunit: frdA (NIES970_16640); succinate dehydrogenase iron-sulfur subunit: sdhB (NIES970_09090); succinate dehydrogenase cytochrome b subunit: hdrB (NIES970_11980).
- Ubiquinone + NADH + H+ => Ubiquinol + NAD+. Ubiquinone + NADH + H+ + 4 H+ <=> Ubiquinol + NAD+ + 4 H+ (R11945, EC 7.1.1.2). Catalysed by NAD(P)H-quinone oxidoreductase subunit 1: ndhA (NIES970_11280); NAD(P)H-quinone oxidoreductase subunit 2: ndhB (NIES970_05930); NAD(P)H-quinone oxidoreductase subunit 3: ndhC (NIES970_19920); NAD(P)H-quinone oxidoreductase subunit 4: ndhD-III (NIES970_00660), ndhD4 (NIES970_17910), ndhD2 (NIES970_18670), ndhD1 (NIES970_22020), ndhD (NIES970_23980); NAD(P)H-quinone oxidoreductase subunit 4L: ndhE (NIES970_11310); NAD(P)H-quinone oxidoreductase subunit 5: ndhF-III (NIES970_00650), ndhF (NIES970_11660), ndhF4 (NIES970_17900); NAD(P)H-quinone oxidoreductase subunit 6: ndhG (NIES970_11300); NAD(P)H-quinone oxidoreductase subunit H: ndhH (NIES970_05980); NAD(P)H-quinone oxidoreductase subunit I: ndhI (NIES970_11290); NAD(P)H-quinone oxidoreductase subunit J: ndhJ (NIES970_19940); NAD(P)H-quinone oxidoreductase subunit K: ndhK (NIES970_19930); NAD(P)H-quinone oxidoreductase subunit L: ndhL (NIES970_10500); NAD(P)H-quinone oxidoreductase subunit M: NIES970_03280; NAD(P)H-quinone oxidoreductase subunit N: NIES970_14120; bidirectional [NiFe] hydrogenase diaphorase subunit: hoxE (NIES970_00440); bidirectional [NiFe] hydrogenase diaphorase subunit: hoxF (NIES970_00450); bidirectional [NiFe] hydrogenase diaphorase subunit: hoxU (NIES970_00460).

Other genes on the map:
- ppk (NIES970_04670): polyphosphate kinase [K00937; EC 2.7.4.1]
- ppa (NIES970_13200): inorganic pyrophosphatase [K01507; EC 3.6.1.1]
- atpB (NIES970_07280): F-type H+-transporting ATPase subunit a [K02108]
- atpF (NIES970_07250): F-type H+-transporting ATPase subunit b [K02109]
- atpG_2 (NIES970_07260): F-type H+-transporting ATPase subunit b [K02109]
- atpE (NIES970_07270): F-type H+-transporting ATPase subunit c [K02110]
- atpA (NIES970_07230): ATP synthase F1, alpha subunit [K02111; EC 7.1.2.2, 7.2.2.1]
- atpD (NIES970_07390): ATP synthase beta chain [K02112; EC 7.1.2.2, 7.2.2.1]
- atpH (NIES970_07240): F-type H+-transporting ATPase subunit delta [K02113]
- atpC (NIES970_07400): F-type H+-transporting ATPase subunit epsilon [K02114]
- atpG_1 (NIES970_07220): F-type H+-transporting ATPase subunit gamma [K02115]
- cyoE (NIES970_15020): protoheme IX farnesyltransferase [K02257; EC 2.5.1.141]
- NIES970_15030: cytochrome oxidase assembly protein subfamily protein [K02259; EC 1.17.99.9]
- ctaDI (NIES970_15050): cytochrome oxidase large subunit [K02274; EC 7.1.1.9]
- ctaCI (NIES970_15040): cytochrome oxidase subunit II [K02275; EC 7.1.1.9]
- ctaEI (NIES970_15060): cytochrome oxidase small subunit [K02276; EC 7.1.1.9]
- ndbA (NIES970_24360): type II NADH dehydrogenase A [K03885; EC 1.6.5.9]

This pathway is Oxidative phosphorylation - Synechococcus sp. NIES-970.
KEGG pathway synn00190
Class: Metabolism > Energy metabolism

Modules complete in this genome:
- NAD(P)H:quinone oxidoreductase, chloroplasts and cyanobacteria (M00145)
- Cytochrome c oxidase, prokaryotes (M00155)
- F-type ATPase, prokaryotes and chloroplasts (M00157)
